Transport reactions in Homo sapiens (part 4 of 22)
Subsystem of blankName (saracardoso/Metabolic_Models), a genome-scale metabolic model of Homo sapiens. It holds 4034 reactions and 586 genes.

- 2 chloride [extracellular] + formate [cytosol] => 2 chloride [cytosol] + formate [extracellular]. MAR08670, encoded by SLC26A6. MetaNetX MNXR96763. Closed in the default model.
- formate [cytosol] <=> formate [mitochondria]. MAR04944, encoded by SLC19A1. PMID 11300510, 16171773, 18288723, 3768436, 911815. Rhea 29682, 29679; MetaNetX MNXR99620.
- formate [cytosol] <=> formate [nucleus]. MAR08871, no gene assigned. Rhea 29682, 29679; MetaNetX MNXR99625.
- formate [cytosol] <=> formate [endoplasmic reticulum]. MAR04942, encoded by SLC19A1. PMID 11300510, 16171773, 18288723, 3768436, 911815. Rhea 29682, 29679; MetaNetX MNXR99620.
- propanoate [cytosol] + retinoate [extracellular] => propanoate [extracellular] + retinoate [cytosol]. MAR06044, encoded by SLC16A8 or SLC16A6 or SLC16A7 or SLC16A3 or SLC16A1 or SLC16A4 or SLC16A5. PMID 12739169. MetaNetX MNXR106025. Closed in the default model.
- (R)-3-hydroxybutanoate [cytosol] + propanoate [extracellular] => (R)-3-hydroxybutanoate [extracellular] + propanoate [cytosol]. MAR06045, encoded by SLC16A8 or SLC16A6 or SLC16A7 or SLC16A3 or SLC16A1 or SLC16A4 or SLC16A5. PMID 12739169. MetaNetX MNXR106026. Closed in the default model.
- propanoate [cytosol] + pyruvate [extracellular] => propanoate [extracellular] + pyruvate [cytosol]. MAR06017, encoded by SLC16A8 or SLC16A6 or SLC16A7 or SLC16A3 or SLC16A1 or SLC16A4 or SLC16A5. PMID 12739169. MetaNetX MNXR105998. Closed in the default model.
- propanoate [extracellular] => propanoate [cytosol]. Propionate Transport, Diffusion, no gene assigned. PMID 8135845. MetaNetX MNXR103094. Closed in the default model.
- propanoate [cytosol] => propanoate [mitochondria]. Propionate Transport, Diffusion, no gene assigned. PMID 8135845. MetaNetX MNXR103094. Closed in the default model.
- Na+ [extracellular] + propanoate [extracellular] => Na+ [cytosol] + propanoate [cytosol]. Propionate Transport by Smct1, encoded by SLC5A8. Closed in the default model.
- (R)-3-hydroxybutanoate [cytosol] + retinoate [extracellular] => (R)-3-hydroxybutanoate [extracellular] + retinoate [cytosol]. MAR06053, encoded by SLC16A8 or SLC16A6 or SLC16A7 or SLC16A3 or SLC16A1 or SLC16A4 or SLC16A5. PMID 12739169. MetaNetX MNXR106034. Closed in the default model.
- (R)-3-hydroxybutanoate [cytosol] + L-lactate [extracellular] => (R)-3-hydroxybutanoate [extracellular] + L-lactate [cytosol]. MAR06050, encoded by SLC16A8 or SLC16A6 or SLC16A7 or SLC16A3 or SLC16A1 or SLC16A4 or SLC16A5. PMID 12739169. MetaNetX MNXR106031. Closed in the default model.
- L-lactate [cytosol] + urate [extracellular] => L-lactate [extracellular] + urate [cytosol]. MAR09622, encoded by SLC22A12. Closed in the default model.
- L-lactate [extracellular] + Na+ [extracellular] => L-lactate [cytosol] + Na+ [cytosol]. MAR08515, encoded by SLC5A8. Closed in the default model.
- H+ [cytosol] + L-lactate [cytosol] <=> H+ [mitochondria] + L-lactate [mitochondria]. MAR05411, encoded by SLC16A1. PMID 12811560, 18305372.
- H+ [cytosol] + L-lactate [cytosol] <=> H+ [peroxisome] + L-lactate [peroxisome]. MAR03007, encoded by SLC16A1. PMID 12739169, 18305372. MetaNetX MNXR101277.
- L-lactate [peroxisome] => L-lactate [cytosol]. Lactate Transport, no gene assigned. PMID 17173541. MetaNetX MNXR100999. Closed in the default model.
- L-lactate [cytosol] => L-lactate [mitochondria]. Transport of L-Lactate via Diffusion, Mitochondrial (EC 2.3.1.21), encoded by AQP9. PMID 12096044, 16126913, 9733774. MetaNetX MNXR100999. Closed in the default model.
- L-lactate [extracellular] + 15-Keto-Prostaglandin F2A [cytosol] <=> L-lactate [cytosol] + 15-Keto-Prostaglandin F2A [extracellular]. Transport of 15-Keto-Prostaglandin F2A, Lactate Antiport (EC 3.1.1.4), no gene assigned. PMID 11997326.
- L-lactate [extracellular] + prostaglandin J2 [cytosol] <=> L-lactate [cytosol] + prostaglandin J2 [extracellular]. Transport of Prostaglandin J2, Lactate Antiport, no gene assigned. PMID 11997326.
- L-lactate [extracellular] + prostaglandin E3 [cytosol] <=> L-lactate [cytosol] + prostaglandin E3 [extracellular]. Transport of Prostaglandin E3, Lactate Antiport, no gene assigned. PMID 11997326.
- 6-oxo-prostaglandin F1alpha [cytosol] + L-lactate [extracellular] <=> L-lactate [cytosol] + 6-oxo-prostaglandin F1alpha [extracellular]. Transport of 6-Oxo-Prostaglandin F1Alpha, Lactate Antiport, no gene assigned. PMID 11997326.
- 15-deoxy-PGD2 [cytosol] + L-lactate [extracellular] <=> L-lactate [cytosol] + 15-deoxy-PGD2 [extracellular]. Transport of 15-Deoxy-Pgd2, Antiport with Lactate, no gene assigned. PMID 11997326.
- glutathionyl-leukotriene C4 [cytosol] + HCO3- [cytosol] + prostaglandin E3 [extracellular] => glutathionyl-leukotriene C4 [extracellular] + HCO3- [extracellular] + prostaglandin E3 [cytosol]. MAR06193, encoded by SLCO1B1. PMID 14579113, 11076396. MetaNetX MNXR106184. Closed in the default model.
- prostaglandin E3 [cytosol] => prostaglandin E3 [extracellular]. MAR06269, no gene assigned. PMID 12883891, 12856180, 11023036, 1554704, 18021224, 4553030, 793184, 8725559, 8781017, 12739169. MetaNetX MNXR106248. Closed in the default model.
- HCO3- [cytosol] + prostaglandin E3 [extracellular] + S-glutathionyl-2-4-dinitrobenzene [cytosol] => HCO3- [extracellular] + prostaglandin E3 [cytosol] + S-glutathionyl-2-4-dinitrobenzene [extracellular]. MAR06194, encoded by SLCO1B1. PMID 14579113, 11076396. MetaNetX MNXR106185. Closed in the default model.
- prostaglandin E3 [nucleus] <=> prostaglandin E3 [cytosol]. Transport of Prostaglandin E3, Intracellular, no gene assigned.
- HCO3- [cytosol] + prostaglandin E3 [extracellular] + S-glutathionyl-ethacrynic acid [cytosol] => HCO3- [extracellular] + prostaglandin E3 [cytosol] + S-glutathionyl-ethacrynic acid [extracellular]. MAR06195, encoded by SLCO1B1. PMID 14579113, 11076396. MetaNetX MNXR106186. Closed in the default model.
- GSH [cytosol] + HCO3- [cytosol] + prostaglandin E3 [extracellular] => GSH [extracellular] + HCO3- [extracellular] + prostaglandin E3 [cytosol]. MAR06234, encoded by SLCO2A1. PMID 11076394, 11076396, 14579113. MetaNetX MNXR106226. Closed in the default model.
- ATP [cytosol] + H2O [cytosol] + urate [cytosol] => ADP [cytosol] + H+ [cytosol] + Pi [cytosol] + urate [extracellular]. MAR05446, encoded by ABCC4. PMID 16586096. Rhea 16462, 16461; MetaNetX MNXR105504.
- urate [extracellular] => urate [cytosol]. MAR09198, encoded by SLC2A9. Rhea 60369, 60368. Closed in the default model.
- HCO3- [cytosol] + prostaglandin A2 [extracellular] + S-glutathionyl-2-4-dinitrobenzene [cytosol] => HCO3- [extracellular] + prostaglandin A2 [cytosol] + S-glutathionyl-2-4-dinitrobenzene [extracellular]. MAR06167, encoded by SLCO1B1. PMID 14579113, 11076396. MetaNetX MNXR106158. Closed in the default model.
- HCO3- [cytosol] + prostaglandin A2 [extracellular] + S-glutathionyl-ethacrynic acid [cytosol] => HCO3- [extracellular] + prostaglandin A2 [cytosol] + S-glutathionyl-ethacrynic acid [extracellular]. MAR06168, encoded by SLCO1B1. PMID 14579113, 11076396. MetaNetX MNXR106159. Closed in the default model.
- GSH [cytosol] + HCO3- [cytosol] + prostaglandin B1 [extracellular] => GSH [extracellular] + HCO3- [extracellular] + prostaglandin B1 [cytosol]. MAR06226, encoded by SLCO2A1. PMID 11076394, 11076396, 14579113. MetaNetX MNXR106218. Closed in the default model.
- prostaglandin B1 [cytosol] => prostaglandin B1 [extracellular]. MAR06261, encoded by SLC22A10. PMID 12883891, 12856180, 11023036, 1554704, 18021224, 4553030, 793184, 8725559, 8781017, 12739169. MetaNetX MNXR106240. Closed in the default model.
- glutathionyl-leukotriene C4 [cytosol] + HCO3- [cytosol] + prostaglandin B1 [extracellular] => glutathionyl-leukotriene C4 [extracellular] + HCO3- [extracellular] + prostaglandin B1 [cytosol]. MAR06169, encoded by SLCO1B1. PMID 14579113, 11076396. MetaNetX MNXR106160. Closed in the default model.
- HCO3- [cytosol] + prostaglandin B1 [extracellular] + S-glutathionyl-2-4-dinitrobenzene [cytosol] => HCO3- [extracellular] + prostaglandin B1 [cytosol] + S-glutathionyl-2-4-dinitrobenzene [extracellular]. MAR06170, encoded by SLCO1B1. PMID 14579113, 11076396. MetaNetX MNXR106161. Closed in the default model.
- HCO3- [cytosol] + prostaglandin B1 [extracellular] + S-glutathionyl-ethacrynic acid [cytosol] => HCO3- [extracellular] + prostaglandin B1 [cytosol] + S-glutathionyl-ethacrynic acid [extracellular]. MAR06171, encoded by SLCO1B1. PMID 14579113, 11076396. MetaNetX MNXR106162. Closed in the default model.
- GSH [cytosol] + HCO3- [cytosol] + prostaglandin B2 [extracellular] => GSH [extracellular] + HCO3- [extracellular] + prostaglandin B2 [cytosol]. MAR06227, encoded by SLCO2A1. PMID 11076394, 11076396, 14579113. MetaNetX MNXR106219. Closed in the default model.
- prostaglandin B2 [cytosol] <=> prostaglandin B2 [extracellular]. MAR06262, encoded by SLC22A10. PMID 12883891, 12856180, 11023036, 1554704, 18021224, 4553030, 793184, 8725559, 8781017, 12739169. MetaNetX MNXR106241.
- glutathionyl-leukotriene C4 [cytosol] + HCO3- [cytosol] + prostaglandin B2 [extracellular] => glutathionyl-leukotriene C4 [extracellular] + HCO3- [extracellular] + prostaglandin B2 [cytosol]. MAR06172, encoded by SLCO1B1. PMID 14579113, 11076396. MetaNetX MNXR106163. Closed in the default model.
- HCO3- [cytosol] + prostaglandin B2 [extracellular] + S-glutathionyl-2-4-dinitrobenzene [cytosol] => HCO3- [extracellular] + prostaglandin B2 [cytosol] + S-glutathionyl-2-4-dinitrobenzene [extracellular]. MAR06173, encoded by SLCO1B1. PMID 14579113, 11076396. MetaNetX MNXR106164. Closed in the default model.
- HCO3- [cytosol] + prostaglandin B2 [extracellular] + S-glutathionyl-ethacrynic acid [cytosol] => HCO3- [extracellular] + prostaglandin B2 [cytosol] + S-glutathionyl-ethacrynic acid [extracellular]. MAR06174, encoded by SLCO1B1. PMID 14579113, 11076396. MetaNetX MNXR106165. Closed in the default model.
- GSH [cytosol] + HCO3- [cytosol] + prostaglandin C1 [extracellular] => GSH [extracellular] + HCO3- [extracellular] + prostaglandin C1 [cytosol]. MAR06228, encoded by SLCO2A1. PMID 11076394, 11076396, 14579113. MetaNetX MNXR106220. Closed in the default model.
- prostaglandin C1 [cytosol] => prostaglandin C1 [extracellular]. MAR06263, encoded by SLC22A10. PMID 12883891, 12856180, 11023036, 1554704, 18021224, 4553030, 793184, 8725559, 8781017, 12739169. MetaNetX MNXR106242. Closed in the default model.
- glutathionyl-leukotriene C4 [cytosol] + HCO3- [cytosol] + prostaglandin C1 [extracellular] => glutathionyl-leukotriene C4 [extracellular] + HCO3- [extracellular] + prostaglandin C1 [cytosol]. MAR06175, encoded by SLCO1B1. PMID 14579113, 11076396. MetaNetX MNXR106166. Closed in the default model.
- HCO3- [cytosol] + prostaglandin C1 [extracellular] + S-glutathionyl-2-4-dinitrobenzene [cytosol] => HCO3- [extracellular] + prostaglandin C1 [cytosol] + S-glutathionyl-2-4-dinitrobenzene [extracellular]. MAR06176, encoded by SLCO1B1. PMID 14579113, 11076396. MetaNetX MNXR106167. Closed in the default model.
- HCO3- [cytosol] + prostaglandin C1 [extracellular] + S-glutathionyl-ethacrynic acid [cytosol] => HCO3- [extracellular] + prostaglandin C1 [cytosol] + S-glutathionyl-ethacrynic acid [extracellular]. MAR06177, encoded by SLCO1B1. PMID 14579113, 11076396. MetaNetX MNXR106168. Closed in the default model.
- GSH [cytosol] + HCO3- [cytosol] + prostaglandin C2 [extracellular] => GSH [extracellular] + HCO3- [extracellular] + prostaglandin C2 [cytosol]. MAR06229, encoded by SLCO2A1. PMID 11076394, 11076396, 14579113. MetaNetX MNXR106221. Closed in the default model.
- prostaglandin C2 [cytosol] => prostaglandin C2 [extracellular]. MAR06264, encoded by SLC22A10. PMID 12883891, 12856180, 11023036, 1554704, 18021224, 4553030, 793184, 8725559, 8781017, 12739169. MetaNetX MNXR106243. Closed in the default model.
- glutathionyl-leukotriene C4 [cytosol] + HCO3- [cytosol] + prostaglandin C2 [extracellular] => glutathionyl-leukotriene C4 [extracellular] + HCO3- [extracellular] + prostaglandin C2 [cytosol]. MAR06178, encoded by SLCO1B1. PMID 14579113, 11076396. MetaNetX MNXR106169. Closed in the default model.
- HCO3- [cytosol] + prostaglandin C2 [extracellular] + S-glutathionyl-2-4-dinitrobenzene [cytosol] => HCO3- [extracellular] + prostaglandin C2 [cytosol] + S-glutathionyl-2-4-dinitrobenzene [extracellular]. MAR06179, encoded by SLCO1B1. PMID 14579113, 11076396. MetaNetX MNXR106170. Closed in the default model.
- HCO3- [cytosol] + prostaglandin C2 [extracellular] + S-glutathionyl-ethacrynic acid [cytosol] => HCO3- [extracellular] + prostaglandin C2 [cytosol] + S-glutathionyl-ethacrynic acid [extracellular]. MAR06180, encoded by SLCO1B1. PMID 14579113, 11076396. MetaNetX MNXR106171. Closed in the default model.
- GSH [cytosol] + HCO3- [cytosol] + prostaglandin D1 [extracellular] => GSH [extracellular] + HCO3- [extracellular] + prostaglandin D1 [cytosol]. MAR06230, encoded by SLCO2A1. PMID 11076394, 11076396, 14579113. MetaNetX MNXR106222. Closed in the default model.
- prostaglandin D1 [cytosol] => prostaglandin D1 [extracellular]. MAR06265, encoded by SLC22A10. PMID 12883891, 12856180, 11023036, 1554704, 18021224, 4553030, 793184, 8725559, 8781017, 12739169. MetaNetX MNXR106244. Closed in the default model.
- glutathionyl-leukotriene C4 [cytosol] + HCO3- [cytosol] + prostaglandin D1 [extracellular] => glutathionyl-leukotriene C4 [extracellular] + HCO3- [extracellular] + prostaglandin D1 [cytosol]. MAR06181, encoded by SLCO1B1. PMID 14579113, 11076396. MetaNetX MNXR106172. Closed in the default model.
- HCO3- [cytosol] + prostaglandin D1 [extracellular] + S-glutathionyl-2-4-dinitrobenzene [cytosol] => HCO3- [extracellular] + prostaglandin D1 [cytosol] + S-glutathionyl-2-4-dinitrobenzene [extracellular]. MAR06182, encoded by SLCO1B1. PMID 14579113, 11076396. MetaNetX MNXR106173. Closed in the default model.
- HCO3- [cytosol] + prostaglandin D1 [extracellular] + S-glutathionyl-ethacrynic acid [cytosol] => HCO3- [extracellular] + prostaglandin D1 [cytosol] + S-glutathionyl-ethacrynic acid [extracellular]. MAR06183, encoded by SLCO1B1. PMID 14579113, 11076396. MetaNetX MNXR106174. Closed in the default model.
- GSH [cytosol] + HCO3- [cytosol] + prostaglandin D2 [extracellular] => GSH [extracellular] + HCO3- [extracellular] + prostaglandin D2 [cytosol]. MAR06231, encoded by SLCO2A1. PMID 11076394, 11076396, 14579113. MetaNetX MNXR106223. Closed in the default model.
- prostaglandin D2 [cytosol] <=> prostaglandin D2 [endoplasmic reticulum]. MAR01331, no gene assigned. Rhea 50979, 50976.
- GSH [cytosol] + HCO3- [cytosol] + prostaglandin D3 [extracellular] => GSH [extracellular] + HCO3- [extracellular] + prostaglandin D3 [cytosol]. MAR06232, encoded by SLCO2A1. PMID 11076394, 11076396, 14579113. MetaNetX MNXR106224. Closed in the default model.
- prostaglandin D3 [cytosol] => prostaglandin D3 [extracellular]. MAR06267, encoded by SLC22A10. PMID 12883891, 12856180, 11023036, 1554704, 18021224, 4553030, 793184, 8725559, 8781017, 12739169. MetaNetX MNXR106246. Closed in the default model.
- glutathionyl-leukotriene C4 [cytosol] + HCO3- [cytosol] + prostaglandin D3 [extracellular] => glutathionyl-leukotriene C4 [extracellular] + HCO3- [extracellular] + prostaglandin D3 [cytosol]. MAR06187, encoded by SLCO1B1. PMID 14579113, 11076396. MetaNetX MNXR106178. Closed in the default model.
- HCO3- [cytosol] + prostaglandin D3 [extracellular] + S-glutathionyl-2-4-dinitrobenzene [cytosol] => HCO3- [extracellular] + prostaglandin D3 [cytosol] + S-glutathionyl-2-4-dinitrobenzene [extracellular]. MAR06188, encoded by SLCO1B1. PMID 14579113, 11076396. MetaNetX MNXR106179. Closed in the default model.
- HCO3- [cytosol] + prostaglandin D3 [extracellular] + S-glutathionyl-ethacrynic acid [cytosol] => HCO3- [extracellular] + prostaglandin D3 [cytosol] + S-glutathionyl-ethacrynic acid [extracellular]. MAR06189, encoded by SLCO1B1. PMID 14579113, 11076396. MetaNetX MNXR106180. Closed in the default model.
- GSH [cytosol] + HCO3- [cytosol] + prostaglandin F2beta [extracellular] => GSH [extracellular] + HCO3- [extracellular] + prostaglandin F2beta [cytosol]. MAR06237, encoded by SLCO2A1. PMID 11076394, 11076396, 14579113. MetaNetX MNXR106229. Closed in the default model.
- prostaglandin F2beta [cytosol] => prostaglandin F2beta [extracellular]. MAR06271, encoded by SLC22A10. PMID 12883891, 12856180, 11023036, 1554704, 18021224, 4553030, 793184, 8725559, 8781017, 12739169. MetaNetX MNXR106250. Closed in the default model.
- glutathionyl-leukotriene C4 [cytosol] + HCO3- [cytosol] + prostaglandin F2beta [extracellular] => glutathionyl-leukotriene C4 [extracellular] + HCO3- [extracellular] + prostaglandin F2beta [cytosol]. MAR06202, encoded by SLCO1B1. PMID 14579113, 11076396. MetaNetX MNXR106193. Closed in the default model.
- HCO3- [cytosol] + prostaglandin F2beta [extracellular] + S-glutathionyl-2-4-dinitrobenzene [cytosol] => HCO3- [extracellular] + prostaglandin F2beta [cytosol] + S-glutathionyl-2-4-dinitrobenzene [extracellular]. MAR06203, encoded by SLCO1B1. PMID 14579113, 11076396. MetaNetX MNXR106194. Closed in the default model.
- HCO3- [cytosol] + prostaglandin F2beta [extracellular] + S-glutathionyl-ethacrynic acid [cytosol] => HCO3- [extracellular] + prostaglandin F2beta [cytosol] + S-glutathionyl-ethacrynic acid [extracellular]. MAR06204, encoded by SLCO1B1. PMID 14579113, 11076396. MetaNetX MNXR106195. Closed in the default model.
- GSH [cytosol] + HCO3- [cytosol] + prostaglandin G2 [extracellular] => GSH [extracellular] + HCO3- [extracellular] + prostaglandin G2 [cytosol]. MAR06238, encoded by SLCO2A1. PMID 11076394, 11076396, 14579113. MetaNetX MNXR106230. Closed in the default model.
- prostaglandin G2 [cytosol] => prostaglandin G2 [extracellular]. MAR06272, encoded by SLC22A10. PMID 12883891, 12856180, 11023036, 1554704, 18021224, 4553030, 793184, 8725559, 8781017, 12739169. MetaNetX MNXR106251. Closed in the default model.
- glutathionyl-leukotriene C4 [cytosol] + HCO3- [cytosol] + prostaglandin G2 [extracellular] => glutathionyl-leukotriene C4 [extracellular] + HCO3- [extracellular] + prostaglandin G2 [cytosol]. MAR06205, encoded by SLCO1B1. PMID 14579113, 11076396. MetaNetX MNXR106196. Closed in the default model.
- prostaglandin G2 [cytosol] => prostaglandin G2 [endoplasmic reticulum]. MAR01306, no gene assigned. Closed in the default model.
- HCO3- [cytosol] + prostaglandin G2 [extracellular] + S-glutathionyl-2-4-dinitrobenzene [cytosol] => HCO3- [extracellular] + prostaglandin G2 [cytosol] + S-glutathionyl-2-4-dinitrobenzene [extracellular]. MAR06206, encoded by SLCO1B1. PMID 14579113, 11076396. MetaNetX MNXR106197. Closed in the default model.
- HCO3- [cytosol] + prostaglandin G2 [extracellular] + S-glutathionyl-ethacrynic acid [cytosol] => HCO3- [extracellular] + prostaglandin G2 [cytosol] + S-glutathionyl-ethacrynic acid [extracellular]. MAR06207, encoded by SLCO1B1. PMID 14579113, 11076396. MetaNetX MNXR106198. Closed in the default model.
- GSH [cytosol] + HCO3- [cytosol] + prostaglandin H2 [extracellular] => GSH [extracellular] + HCO3- [extracellular] + prostaglandin H2 [cytosol]. MAR06239, encoded by SLCO2A1. PMID 11076394, 11076396, 14579113. MetaNetX MNXR106231. Closed in the default model.
- prostaglandin H2 [cytosol] => prostaglandin H2 [extracellular]. MAR06273, encoded by SLC22A10. PMID 12883891, 12856180, 11023036, 1554704, 18021224, 4553030, 793184, 8725559, 8781017, 12739169. MetaNetX MNXR106252. Closed in the default model.
- glutathionyl-leukotriene C4 [cytosol] + HCO3- [cytosol] + prostaglandin H2 [extracellular] => glutathionyl-leukotriene C4 [extracellular] + HCO3- [extracellular] + prostaglandin H2 [cytosol]. MAR06208, encoded by SLCO1B1. PMID 14579113, 11076396. MetaNetX MNXR106199. Closed in the default model.
- prostaglandin H2 [cytosol] => prostaglandin H2 [endoplasmic reticulum]. MAR01311, no gene assigned. Closed in the default model.
- HCO3- [cytosol] + prostaglandin H2 [extracellular] + S-glutathionyl-2-4-dinitrobenzene [cytosol] => HCO3- [extracellular] + prostaglandin H2 [cytosol] + S-glutathionyl-2-4-dinitrobenzene [extracellular]. MAR06209, encoded by SLCO1B1. PMID 14579113, 11076396. MetaNetX MNXR106200. Closed in the default model.
- HCO3- [cytosol] + prostaglandin H2 [extracellular] + S-glutathionyl-ethacrynic acid [cytosol] => HCO3- [extracellular] + prostaglandin H2 [cytosol] + S-glutathionyl-ethacrynic acid [extracellular]. MAR06210, encoded by SLCO1B1. PMID 14579113, 11076396. MetaNetX MNXR106201. Closed in the default model.
- HCO3- [cytosol] + prostaglandin H2 [extracellular] => HCO3- [extracellular] + prostaglandin H2 [cytosol]. MAR08936, encoded by SLCO2A1. MetaNetX MNXR103205. Closed in the default model.
- GSH [cytosol] + HCO3- [cytosol] + prostaglandin I2 [extracellular] => GSH [extracellular] + HCO3- [extracellular] + prostaglandin I2 [cytosol]. MAR06240, encoded by SLCO2A1. PMID 11076394, 11076396, 14579113. MetaNetX MNXR106232. Closed in the default model.
- prostaglandin I2 [cytosol] => prostaglandin I2 [extracellular]. MAR06274, encoded by SLC22A10. PMID 12883891, 12856180, 11023036, 1554704, 18021224, 4553030, 793184, 8725559, 8781017, 12739169. MetaNetX MNXR103207. Closed in the default model.
- glutathionyl-leukotriene C4 [cytosol] + HCO3- [cytosol] + prostaglandin I2 [extracellular] => glutathionyl-leukotriene C4 [extracellular] + HCO3- [extracellular] + prostaglandin I2 [cytosol]. MAR06211, encoded by SLCO1B1. PMID 14579113, 11076396. MetaNetX MNXR106202. Closed in the default model.
- prostaglandin I2 [cytosol] => prostaglandin I2 [endoplasmic reticulum]. MAR01309, no gene assigned. Closed in the default model.
- prostaglandin I2 => 15-Keto-Prostaglandin F2A in the cytosol. Formation of Prostaglandin I2, no gene assigned. PMID 21962087. Closed in the default model.
- HCO3- [cytosol] + prostaglandin I2 [extracellular] + S-glutathionyl-2-4-dinitrobenzene [cytosol] => HCO3- [extracellular] + prostaglandin I2 [cytosol] + S-glutathionyl-2-4-dinitrobenzene [extracellular]. MAR06212, encoded by SLCO1B1. PMID 14579113, 11076396. MetaNetX MNXR106203. Closed in the default model.
- HCO3- [cytosol] + prostaglandin I2 [extracellular] + S-glutathionyl-ethacrynic acid [cytosol] => HCO3- [extracellular] + prostaglandin I2 [cytosol] + S-glutathionyl-ethacrynic acid [extracellular]. MAR06213, encoded by SLCO1B1. PMID 14579113, 11076396. MetaNetX MNXR106204. Closed in the default model.
- HCO3- [cytosol] + prostaglandin I2 [extracellular] => HCO3- [extracellular] + prostaglandin I2 [cytosol]. MAR08937, no gene assigned. MetaNetX MNXR103206. Closed in the default model.
- GSH [cytosol] + Pi [mitochondria] => GSH [mitochondria] + Pi [cytosol]. MAR04940, encoded by SLC25A10. PMID 15845418, 16600197, 9639574. MetaNetX MNXR105402.
- GSH [cytosol] => GSH [peroxisome]. MAR09014, no gene assigned.
- GSH [cytosol] <=> GSH [endoplasmic reticulum]. MAR01035, no gene assigned. MetaNetX MNXR100449.
- GSH [cytosol] => GSH [extracellular]. Utilized Transport (EC 1.8.1.9), no gene assigned. PMID 15845416. MetaNetX MNXR100449. Closed in the default model.
- GSH [cytosol] + HCO3- [cytosol] + 10-HETE [extracellular] => 10-HETE [cytosol] + GSH [extracellular] + HCO3- [extracellular]. Resistance-Nodulation-Cell Division (Rnd) Tcdb:2.A.60.1.2, encoded by SLCO2A1. PMID 11076394, 11076396, 14579113. MetaNetX MNXR106212. Closed in the default model.
- 10-HETE [cytosol] + ATP [cytosol] + H2O [cytosol] => ADP [cytosol] + H+ [cytosol] + Pi [cytosol] + 10-HETE [extracellular]. Transport of W-Hydroxyl Arachidonic Acid, Active Transport, no gene assigned. PMID 24653705, 9831619, 5555776, 23104810. Closed in the default model.
- glutathionyl-leukotriene C4 [cytosol] + HCO3- [cytosol] + 10-HETE [extracellular] => 10-HETE [cytosol] + glutathionyl-leukotriene C4 [extracellular] + HCO3- [extracellular]. Resistance-Nodulation-Cell Division (Rnd) Tcdb:2.A.60.1.5, encoded by SLCO1B1. PMID 11076396, 14579113. MetaNetX MNXR106133. Closed in the default model.
- 10-HETE [cytosol] => 10-HETE [extracellular]. Transport of W-Hydroxyl Arachidonic Acid, Diffusion, no gene assigned. Closed in the default model.
- HCO3- [cytosol] + S-glutathionyl-2-4-dinitrobenzene [cytosol] + 10-HETE [extracellular] => 10-HETE [cytosol] + HCO3- [extracellular] + S-glutathionyl-2-4-dinitrobenzene [extracellular]. Resistance-Nodulation-Cell Division (Rnd) Tcdb:2.A.60.1.5, encoded by SLCO1B1. PMID 11076396, 14579113. MetaNetX MNXR106134. Closed in the default model.
- HCO3- [cytosol] + S-glutathionyl-ethacrynic acid [cytosol] + 10-HETE [extracellular] => 10-HETE [cytosol] + HCO3- [extracellular] + S-glutathionyl-ethacrynic acid [extracellular]. Resistance-Nodulation-Cell Division (Rnd) Tcdb:2.A.60.1.5, encoded by SLCO1B1. PMID 11076396, 14579113. MetaNetX MNXR106135. Closed in the default model.
- 10-HETE [extracellular] => 10-HETE [cytosol]. Organic Anion Transporter 5 Utilized Transport, encoded by SLC22A10. PMID 11023036, 12739169, 12856180, 12883891, 1554704, 18021224, 4553030, 793184, 8725559, 8781017. MetaNetX MNXR106235. Closed in the default model.
- LTD4 [cytosol] => LTD4 [extracellular]. MAR06251, no gene assigned. PMID 12883891, 12856180, 11023036, 1554704, 18021224, 4553030, 793184, 8725559, 8781017, 12739169. Closed in the default model.
- glutathionyl-leukotriene C4 [cytosol] + HCO3- [cytosol] + LTD4 [extracellular] => glutathionyl-leukotriene C4 [extracellular] + HCO3- [extracellular] + LTD4 [cytosol]. MAR06139, encoded by SLCO1B1. PMID 14579113, 11076396. MetaNetX MNXR106130. Closed in the default model.
- LTD4 [cytosol] => LTD4 [endoplasmic reticulum]. MAR08553, no gene assigned. MetaNetX MNXR101047. Closed in the default model.
- HCO3- [cytosol] + LTD4 [extracellular] + S-glutathionyl-2-4-dinitrobenzene [cytosol] => HCO3- [extracellular] + LTD4 [cytosol] + S-glutathionyl-2-4-dinitrobenzene [extracellular]. MAR06140, encoded by SLCO1B1. PMID 14579113, 11076396. MetaNetX MNXR106131. Closed in the default model.
- HCO3- [cytosol] + LTD4 [extracellular] + S-glutathionyl-ethacrynic acid [cytosol] => HCO3- [extracellular] + LTD4 [cytosol] + S-glutathionyl-ethacrynic acid [extracellular]. MAR06141, encoded by SLCO1B1. PMID 14579113, 11076396. MetaNetX MNXR106132. Closed in the default model.
- dehydroepiandrosterone sulfate [extracellular] + HCO3- [cytosol] + S-glutathionyl-ethacrynic acid [cytosol] => dehydroepiandrosterone sulfate [cytosol] + HCO3- [extracellular] + S-glutathionyl-ethacrynic acid [extracellular]. MAR06135, encoded by SLCO1B1. PMID 14579113, 11076396. MetaNetX MNXR106126. Closed in the default model.
- dehydroepiandrosterone sulfate [extracellular] => dehydroepiandrosterone sulfate [cytosol]. MAR06249, encoded by ABCC11 or SLCO2B1. PMID 12883891, 12856180, 11023036, 1554704, 18021224, 4553030, 793184, 8725559, 8781017, 12739169. MetaNetX MNXR97397. Closed in the default model.
- dehydroepiandrosterone sulfate [extracellular] + HCO3- [cytosol] => dehydroepiandrosterone sulfate [cytosol] + HCO3- [extracellular]. MAR08847, encoded by SLCO1A2 or SLCO1B3 or SLCO1B1 or SLCO2B1. MetaNetX MNXR97398. Closed in the default model.
- ATP [cytosol] + glutathionyl-leukotriene C4 [cytosol] + H2O [cytosol] => ADP [cytosol] + glutathionyl-leukotriene C4 [extracellular] + H+ [cytosol] + Pi [cytosol]. MAR05443, encoded by ABCC5. MetaNetX MNXR105501.
- arachidonate [extracellular] + glutathionyl-leukotriene C4 [cytosol] + HCO3- [cytosol] => arachidonate [cytosol] + glutathionyl-leukotriene C4 [extracellular] + HCO3- [extracellular]. MAR06123, encoded by SLCO1B1. PMID 14579113, 11076396. MetaNetX MNXR106115. Closed in the default model.
- estrone 3-sulfate [extracellular] + glutathionyl-leukotriene C4 [cytosol] + HCO3- [cytosol] => estrone 3-sulfate [cytosol] + glutathionyl-leukotriene C4 [extracellular] + HCO3- [extracellular]. MAR06130, encoded by SLCO1B1. PMID 14579113, 11076396. MetaNetX MNXR106121. Closed in the default model.
- estrone 3-sulfate [cytosol] => estrone 3-sulfate [endoplasmic reticulum]. MAR07944, no gene assigned. Closed in the default model.
- ATP [cytosol] + estrone 3-sulfate [cytosol] + H2O [cytosol] => ADP [cytosol] + estrone 3-sulfate [extracellular] + H+ [cytosol] + Pi [cytosol]. Estrone-Sulphate Transport by ABCa11, encoded by ABCC11. Rhea 61349, 61348. Closed in the default model.
- estrone 3-sulfate [extracellular] + HCO3- [cytosol] => estrone 3-sulfate [cytosol] + HCO3- [extracellular]. MAR06129, encoded by SLCO1A2 or SLCO4A1 or SLCO1B3 or SLCO1B1 or SLCO2B1 or SLCO1C1 or SLCO3A1. MetaNetX MNXR97961. Closed in the default model.
- estrone 3-sulfate [extracellular] + HCO3- [cytosol] + S-glutathionyl-2-4-dinitrobenzene [cytosol] => estrone 3-sulfate [cytosol] + HCO3- [extracellular] + S-glutathionyl-2-4-dinitrobenzene [extracellular]. MAR06131, encoded by SLCO1B1. PMID 14579113, 11076396. MetaNetX MNXR106122. Closed in the default model.
- estrone 3-sulfate [extracellular] + HCO3- [cytosol] + S-glutathionyl-ethacrynic acid [cytosol] => estrone 3-sulfate [cytosol] + HCO3- [extracellular] + S-glutathionyl-ethacrynic acid [extracellular]. MAR06132, encoded by SLCO1B1. PMID 14579113, 11076396. MetaNetX MNXR106123. Closed in the default model.
- estrone 3-sulfate [extracellular] => estrone 3-sulfate [cytosol]. MAR06248, encoded by SLCO2B1. PMID 12883891, 12856180, 11023036, 1554704, 18021224, 4553030, 793184, 8725559, 8781017, 12739169. MetaNetX MNXR106234.
- estrone 3-sulfate [extracellular] + 2 Na+ [extracellular] => estrone 3-sulfate [cytosol] + 2 Na+ [cytosol]. MAR07946, encoded by SLC10A1 or SLC10A2. MetaNetX MNXR97964. Closed in the default model.
- ATP [cytosol] + estrone 3-sulfate [extracellular] + H2O [cytosol] => ADP [cytosol] + estrone 3-sulfate [cytosol] + H+ [cytosol] + Pi [cytosol]. Estrone-Sulphate Transport by ABCa8, encoded by ABCA8. Rhea 65957, 65956. Closed in the default model.
- glutathionyl-leukotriene C4 [cytosol] + HCO3- [cytosol] + prostaglandin D2 [extracellular] => glutathionyl-leukotriene C4 [extracellular] + HCO3- [extracellular] + prostaglandin D2 [cytosol]. MAR06184, encoded by SLCO1B1. PMID 14579113, 11076396. MetaNetX MNXR106175. Closed in the default model.
- glutathionyl-leukotriene C4 [cytosol] + HCO3- [cytosol] + prostaglandin F2alpha [extracellular] => glutathionyl-leukotriene C4 [extracellular] + HCO3- [extracellular] + prostaglandin F2alpha [cytosol]. MAR06199, encoded by SLCO1B1. PMID 14579113, 11076396. MetaNetX MNXR106190. Closed in the default model.
- glutathionyl-leukotriene C4 [cytosol] + HCO3- [cytosol] + Chenodeoxycholate [extracellular] => glutathionyl-leukotriene C4 [extracellular] + HCO3- [extracellular] + Chenodeoxycholate [cytosol]. Resistance-Nodulation-Cell Division (Rnd) Tcdb:2.A.60.1.14, encoded by SLCO1A2. PMID 11076394, 11076396, 14579113. MetaNetX MNXR106054.
- ATP [cytosol] + H2O [cytosol] + Chenodeoxycholate [cytosol] => ADP [cytosol] + H+ [cytosol] + Pi [cytosol] + Chenodeoxycholate [extracellular]. ATP-Binding Cassette (ABC) Tcdb:3.A.1.208.2, encoded by ABCC2. PMID 14716480, 15209530, 15297262. MetaNetX MNXR105414. Closed in the default model.
- 2 Na+ [extracellular] + Chenodeoxycholate [extracellular] => 2 Na+ [cytosol] + Chenodeoxycholate [cytosol]. Glycoside-Pentoside-Hexuronide (Gph):Cation Symporter Tcdb:2.A.28.1.1, encoded by SLC10A1. PMID 11076396, 11819755, 17404808, 6384004. MetaNetX MNXR105478. Closed in the default model.
- Chenodeoxycholate [cytosol] => Chenodeoxycholate [endoplasmic reticulum]. Facilitated Diffusion, no gene assigned. PMID 15975683. MetaNetX MNXR105415. Closed in the default model.
- PAPS + Chenodeoxycholate => H+ + PAP + sulfochenodeoxycholate in the cytosol. Formation of Sulfochenodeoxycholate, encoded by SULT2A1. PMID 19131563, 16949895.
- HCO3- [cytosol] + S-glutathionyl-2-4-dinitrobenzene [cytosol] + Chenodeoxycholate [extracellular] => HCO3- [extracellular] + S-glutathionyl-2-4-dinitrobenzene [extracellular] + Chenodeoxycholate [cytosol]. Resistance-Nodulation-Cell Division (Rnd) Tcdb:2.A.60.1.14, encoded by SLCO1A2. PMID 11076394, 11076396, 14579113. MetaNetX MNXR106055. Closed in the default model.
- HCO3- [cytosol] + S-glutathionyl-ethacrynic acid [cytosol] + Chenodeoxycholate [extracellular] => HCO3- [extracellular] + S-glutathionyl-ethacrynic acid [extracellular] + Chenodeoxycholate [cytosol]. Resistance-Nodulation-Cell Division (Rnd) Tcdb:2.A.60.1.14, encoded by SLCO1A2. PMID 11076394, 11076396, 14579113. MetaNetX MNXR106056. Closed in the default model.
- Pi [mitochondria] + succinate [cytosol] => Pi [cytosol] + succinate [mitochondria]. MAR04862, encoded by SLC25A10. PMID 14598172, 10585886, 4424886, 4441366, 5099217, 8329439. MetaNetX MNXR104626.
- succinate [cytosol] <=> succinate [peroxisome]. MAR06987, no gene assigned.
- malate [cytosol] + Pi [mitochondria] => malate [mitochondria] + Pi [cytosol]. MAR04865, encoded by SLC25A10. PMID 14598172, 10585886, 4424886, 4441366, 5099217, 8329439. MetaNetX MNXR101374.
- malate [extracellular] <=> malate [cytosol]. Transport of L-Malate, no gene assigned. MetaNetX MNXR101367.
- AKG [cytosol] + 4-hydroxy-2-quinolinecarboxylic acid [extracellular] => 4-hydroxy-2-quinolinecarboxylic acid [cytosol] + AKG [extracellular]. Transport of Kynurenic Acid, encoded by SLC22A8 or SLC22A6. Closed in the default model.
- 4-hydroxy-2-quinolinecarboxylic acid [extracellular] <=> 4-hydroxy-2-quinolinecarboxylic acid [cytosol]. Transport of Kynurenic Acid, no gene assigned.
- AKG [cytosol] + 5-hydroxytryptophol [extracellular] <=> 5-hydroxytryptophol [cytosol] + AKG [extracellular]. Transport by Oat1/Oat3 into Extracellular Space, encoded by SLC22A8 or SLC22A6. PMID 14737013.
- L-2-aminoadipate [extracellular] <=> L-2-aminoadipate [cytosol]. Transport of L-2-Aminoadipate, no gene assigned.
- acetate [cytosol] => acetate [mitochondria]. MAR05292, encoded by SLC16A12 or SLC16A9 or SLC16A13. PMID 11004451, 911815. Rhea 27817, 27814; MetaNetX MNXR95429. Closed in the default model.
- acetate [cytosol] + H+ [cytosol] <=> acetate [mitochondria] + H+ [mitochondria]. Acetate Mitochondrial Transport via Proton Symport (EC 2.1.1.4), no gene assigned. PMID 10198029, 15755952. MetaNetX MNXR95429.
- acetate [peroxisome] <=> acetate [cytosol]. MAR09679, no gene assigned. Rhea 27817, 27814.
- acetate [cytosol] <=> acetate [Golgi apparatus]. MAR08496, encoded by SLC16A12 or SLC16A9 or SLC16A13. Rhea 27817, 27814; MetaNetX MNXR95431.
- acetoacetate [cytosol] + H+ [cytosol] => acetoacetate [mitochondria] + H+ [mitochondria]. MAR04977, encoded by SLC16A1. PMID 12739169, 18305372. MetaNetX MNXR95207.
- acetoacetate [cytosol] <=> acetoacetate [peroxisome]. Acetoacetate Intracellular Transport Unknown Mechanism (EC 2.3.1.16), no gene assigned. Rhea 29754, 29751; MetaNetX MNXR95208.
- Na+ [extracellular] + pyruvate [extracellular] => Na+ [cytosol] + pyruvate [cytosol]. Pyruvate Transport by Smct1, encoded by SLC5A8. Closed in the default model.
- (R)-3-hydroxybutanoate [cytosol] + H+ [cytosol] => (R)-3-hydroxybutanoate [mitochondria] + H+ [mitochondria]. MAR05016, encoded by SLC16A1. PMID 12739169, 18305372. MetaNetX MNXR96249.
- (R)-3-hydroxybutanoate [mitochondria] + H+ [inner mitochondria] => (R)-3-hydroxybutanoate [cytosol] + H+ [mitochondria]. MAR05015, no gene assigned. MetaNetX MNXR96249.
- folate [extracellular] + HCO3- [cytosol] => folate [cytosol] + HCO3- [extracellular]. Folate Transport by OATP, encoded by SLCO1A2 or SLCO1B1. Closed in the default model.
- hydroxide [extracellular] + THF [cytosol] <=> hydroxide [cytosol] + THF [extracellular]. MAR07685, encoded by SLC19A1. PMID 9602167. MetaNetX MNXR104811.
- hydroxide [cytosol] + thiamin-P [extracellular] <=> hydroxide [extracellular] + thiamin-P [cytosol]. MAR07686, encoded by SLC19A1. PMID 9602167. MetaNetX MNXR104822.
- 3 hydroxide [extracellular] + thiamin-PPP [cytosol] => 3 hydroxide [cytosol] + thiamin-PPP [extracellular]. MAR07687, encoded by SLC19A1. PMID 9602167. MetaNetX MNXR104826.
- 20alpha-hydroxy-4-pregnen-3-one [extracellular] + hydroxide [cytosol] <=> 20alpha-hydroxy-4-pregnen-3-one [cytosol] + hydroxide [extracellular]. Hydroxyprogesterone Transport, Antiport, encoded by SLC19A1. PMID 17687501.
- 20alpha-hydroxy-4-pregnen-3-one [cytosol] <=> 20alpha-hydroxy-4-pregnen-3-one [extracellular]. MAR07977, no gene assigned. MetaNetX MNXR95899.
- 20alpha-hydroxy-4-pregnen-3-one [extracellular] + ATP [cytosol] + H2O [cytosol] + Na+ [extracellular] => 20alpha-hydroxy-4-pregnen-3-one [cytosol] + ADP [cytosol] + H+ [cytosol] + Na+ [cytosol] + Pi [cytosol]. Hydroxyprogesterone Transport, Active, no gene assigned. PMID 14980004. Closed in the default model.
- 4-coumarate [cytosol] + hydroxide [extracellular] <=> hydroxide [cytosol] + 4-coumarate [extracellular]. Transport of Trans-4-Coumarate, Extracellular, encoded by SLC22A11. PMID 21538853, 17229912.